AGORA2 Escherichia coli E22: Glycolysis/gluconeogenesis
Organism: Escherichia coli E22
40 reactions and 73 genes.

1. 6-phospho-beta-glucosidase, EC 3.2.1.86
   H2O + Salicin 6-phosphate -> 2-(Hydroxymethyl)phenol + D-Glucose 6-phosphate  (cytosol)
   Genes: ECE22_RS14020 or WP_000078722.1 or WP_000110341.1 or WP_000012624.1 or WP_001342496.1 or ECE22_RS09985 or WP_000643210.1 or ECE22_RS11655

2. alpha-D-Glucose 6-phosphate ketol-isomerase, EC 5.3.1.9
   D-Glucose 6-phosphate <-> beta-D-glucose 6-phosphate  (cytosol)
   Genes: ECE22_RS06950 or WP_000790009.1

3. beta-D-Glucose 6-phosphate ketol-isomerase, EC 5.3.1.9
   beta-D-glucose 6-phosphate <-> D-Fructose 6-phosphate  (cytosol)
   Genes: WP_000790009.1 or ECE22_RS06950

4. Phosphofructokinase, EC 2.7.1.11
   ATP + D-Fructose 6-phosphate -> ADP + D-Fructose 1,6-bisphosphate + H+  (cytosol)
   Genes: ECE22_RS21955 or ECE22_RS12145

5. Fructose-Bisphosphate Aldolase, EC 4.1.2.13
   D-Fructose 1,6-bisphosphate <-> Dihydroxyacetone phosphate + Glyceraldehyde 3-phosphate  (cytosol)
   Genes: (ECE22_RS29500 or ECE22_RS10115) or ECE22_RS06630

6. Triose-Phosphate Isomerase, EC 5.3.1.1
   Dihydroxyacetone phosphate <-> Glyceraldehyde 3-phosphate  (cytosol)
   Genes: ECE22_RS12130

7. Glyceraldehyde-3-Phosphate Dehydrogenase, EC 1.2.1.12, 1.2.1.59
   Glyceraldehyde 3-phosphate + NAD+ + phosphate <-> 3-Phospho-D-glyceroyl phosphate + H+ + NADH  (cytosol)
   Genes: ECE22_RS05525

8. Acylphosphatase, EC 3.6.1.7
   3-Phospho-D-glyceroyl phosphate + H2O -> 3-Phospho-D-glycerate + H+ + phosphate  (cytosol)
   Genes: ECE22_RS27210

9. Phosphoglycerate Kinase, EC 2.7.2.3
   3-Phospho-D-glycerate + ATP <-> 3-Phospho-D-glyceroyl phosphate + ADP  (cytosol)
   Genes: WP_000111269.1 or ECE22_RS10120

10. Diphosphoglyceromutase, EC 5.4.2.4
   3-Phospho-D-glyceroyl phosphate <-> 2,3-bisphosphonato-D-glycerate(5-) + H+  (cytosol)
   Genes: ECE22_RS06225

11. D-Glyceraldehyde-3-phosphate:NADP+ oxidoreductase(phosphorylating), EC 1.2.1.13, 1.2.1.59
   Glyceraldehyde 3-phosphate + NADP+ + phosphate <-> 3-Phospho-D-glyceroyl phosphate + H+ + NADPH  (cytosol)
   Genes: ECE22_RS13975

12. Phosphoglycerate Mutase, EC 5.4.2.1, 5.4.2.11, 5.4.2.12
   D-Glycerate 2-phosphate <-> 3-Phospho-D-glycerate  (cytosol)
   Genes: (ECE22_RS21210 or ECE22_RS20725) or (ECE22_RS23790 or WP_001299251.1)

13. Fructose-Bisphosphatase, EC 3.1.3.11
   D-Fructose 1,6-bisphosphate + H2O -> D-Fructose 6-phosphate + phosphate  (cytosol)
   Genes: (ECE22_RS12100 or ECE22_RS10165) or ECE22_RS10520 or ECE22_RS06095

14. Glucose-6-Phosphate Isomerase, EC 5.3.1.9
   D-Glucose 6-phosphate <-> D-Fructose 6-phosphate  (cytosol)
   Genes: WP_000790009.1 or ECE22_RS06950

15. phosphoglucomutase, EC 5.4.2.2
   beta D-Glucose 1-phosphate <-> beta-D-glucose 6-phosphate  (cytosol)
   Genes: (ECE22_RS04875 or WP_000775799.1) or (ECE22_RS04875 or WP_000775799.1)

16. Phosphoglucomutase, EC 5.4.2.2, 5.4.2.5, 5.4.2.8
   D-Glucose 1-phosphate <-> D-Glucose 6-phosphate  (cytosol)
   Genes: ECE22_RS20405 or (ECE22_RS04875 or WP_000775799.1)

17. Salicin 6 phosphate glucohydrolase, EC 3.2.1.86
   H2O + Salicin 6-phosphate -> 2-(Hydroxymethyl)phenol + beta-D-glucose 6-phosphate  (cytosol)
   Genes: ECE22_RS17795 or (WP_000078722.1 or WP_000110341.1 or ECE22_RS14020 or WP_001342496.1 or WP_000012624.1 or ECE22_RS09985 or ECE22_RS11655 or WP_000643210.1) or (WP_000643210.1 or ECE22_RS11655 or ECE22_RS09985 or WP_000012624.1 or WP_001342496.1 or ECE22_RS14020 or WP_000078722.1 or WP_000110341.1)

18. Arbutin 6-phosphate glucohydrolase, EC 3.2.1.86
   Arbutin 6-phosphate + H2O -> D-Glucose 6-phosphate + Hydroquinone  (cytosol)
   Genes: WP_001342496.1 or WP_000012624.1 or WP_000078722.1 or WP_000110341.1 or ECE22_RS14020 or ECE22_RS11655 or WP_000643210.1 or ECE22_RS09985

19. Arbutin 6-phosphate glucohydrolase, EC 3.2.1.86
   Arbutin 6-phosphate + H2O -> beta-D-glucose 6-phosphate + Hydroquinone  (cytosol)
   Genes: ECE22_RS17795 or (WP_000078722.1 or WP_000110341.1 or ECE22_RS14020 or WP_000012624.1 or WP_001342496.1 or ECE22_RS09985 or WP_000643210.1 or ECE22_RS11655) or (ECE22_RS11655 or WP_000643210.1 or ECE22_RS09985 or WP_000012624.1 or WP_001342496.1 or ECE22_RS14020 or WP_000110341.1 or WP_000078722.1)

20. alpha-D-Hexose 1-phosphate 1,6-phosphomutase
   alpha-D-Hexose 1-phosphate <-> alpha-D-Hexose 6-phosphate  (cytosol)
   Genes: WP_000775799.1 or ECE22_RS04875

21. alcohol dehydrogenase (ethanol), EC 1.1.1.1, 1.1.1.71
   Ethanol + NAD+ <-> Acetaldehyde + H+ + NADH  (cytosol)
   Genes: (ECE22_RS10685 or WP_000855625.1 or WP_000737339.1 or ECE22_RS13720 or ECE22_RS00025 or ECE22_RS14190 or ECE22_RS16795) or (ECE22_RS14190 or ECE22_RS00025 or ECE22_RS16795 or WP_000855625.1 or WP_000737339.1 or ECE22_RS13720 or ECE22_RS10685)

22. Aldehyde Dehydrogenase (Acetaldehyde, NAD), EC 1.2.1.3, 1.2.1.5
   Acetaldehyde + H2O + NAD+ -> Acetate + 2 H+ + NADH  (cytosol)
   Genes: WP_000183978.1 or WP_001075711.1 or WP_000115948.1

23. Acetyl Coenzyme A Synthetase, EC 6.2.1.1
   Acetate + ATP + CoA -> Acetyl-CoA + AMP + Diphosphate  (cytosol)
   Genes: WP_000078239.1 or ECE22_RS07190

24. pyruvate dehydrogenase (dihydrolipoamide) reversible, EC 2.3.1.12
   S-Acetyldihydrolipoamide + CoA <-> Acetyl-CoA + dihydrolipoamide  (cytosol)
   Genes: ECE22_RS08675

25. pyruvate dehydrogenase (dihydrolipoamide dehydrogenase), EC 1.8.1.4
   dihydrolipoamide + NAD+ -> H+ + lipoamide + NADH  (cytosol)
   Genes: ECE22_RS08670 or ECE22_RS08670 or ECE22_RS14325

26. aldehyde dehydrogenase D glyceraldehyde NAD
   D-Glyceraldehyde + H2O + NAD+ -> D-glycerate + 2 H+ + NADH  (cytosol)
   Genes: WP_000115948.1 or WP_000183978.1 or WP_001075711.1

27. 6-phospho-beta-glucosidase, EC 3.2.1.86
   6-Phospho-beta-D-glucosyl-(1,4)-D-glucose + H2O -> D-Glucose 6-phosphate + D-glucose  (cytosol)
   Genes: (WP_001342496.1 or WP_000012624.1 or ECE22_RS14020 or WP_000110341.1 or WP_000078722.1 or ECE22_RS11655 or WP_000643210.1 or ECE22_RS09985) or (ECE22_RS09985 or WP_000643210.1 or ECE22_RS11655 or WP_000110341.1 or WP_000078722.1 or ECE22_RS14020 or WP_001342496.1 or WP_000012624.1)

28. aldose 1-epimerase (glucose), reversible, EC 5.1.3.3
   beta D-glucose <-> D-glucose  (cytosol)
   Genes: (WP_001167553.1 or ECE22_RS20730) or ECE22_RS20745

29. Hexokinase (D-Glucose:ATP), EC 2.7.1.1, 2.7.1.2
   ATP + D-glucose -> ADP + D-Glucose 6-phosphate + H+  (cytosol)
   Genes: WP_000170346.1 or ECE22_RS04250

30. Enolase, EC 4.2.1.11
   D-Glycerate 2-phosphate <-> H2O + Phosphoenolpyruvate  (cytosol)
   Genes: (ECE22_RS18155 or WP_000036723.1) or (WP_001255609.1 or ECE22_RS03685)

31. Pyruvate Kinase, EC 2.7.1.40
   ADP + H+ + Phosphoenolpyruvate -> ATP + Pyruvate  (cytosol)
   Genes: ECE22_RS23570 or WP_000751441.1 or ECE22_RS17685

32. L-Lactate Dehydrogenase, EC 1.1.1.27
   L-lactate + NAD+ <-> H+ + NADH + Pyruvate  (cytosol)
   Genes: ECE22_RS23755 or ECE22_RS23755

33. phosphoenolpyruvate synthase, EC 2.7.9.2
   ATP + H2O + Pyruvate -> AMP + 2 H+ + Phosphoenolpyruvate + phosphate  (cytosol)
   Genes: WP_000069364.1 or ECE22_RS19085

34. fructose-1-phosphate kinase, EC 2.7.1.56
   ATP + D-Fructose 1-phosphate -> ADP + D-Fructose 1,6-bisphosphate + H+  (cytosol)
   Genes: (unknown gene and (WP_000091263.1 or ECE22_RS03235)) or (ECE22_RS20735 or WP_000053415.1)

35. Glucose-1-phosphatase, irreversible
   D-Glucose 1-phosphate + H2O -> D-glucose + phosphate  (cytosol)
   Genes: ECE22_RS15280

36. glucose-1-phosphate adenylyltransferase, EC 2.7.7.27
   ATP + D-Glucose 1-phosphate + H+ -> ADP alpha-D-glucoside(2-) + Diphosphate  (cytosol)
   Genes: (ECE22_RS00955 or WP_000253975.1) and unknown gene

37. ATPD-glucose 6-phosphotransferase, EC 2.7.1.1
   ATP + beta D-glucose -> ADP + beta-D-glucose 6-phosphate + H+  (cytosol)
   Genes: ECE22_RS04250 or WP_000170346.1

38. 3-Phospho-D-erythronate hydro-lyase
   3-Phospho-D-erythronate <-> H2O + Phosphoenol-4-deoxy-3-tetrulosonate  (cytosol)
   Genes: WP_001255609.1 or ECE22_RS03685

39. Phosphoenolpyruvate Carboxykinase (GTP), EC 4.1.1.32
   GTP + Oxaloacetate -> CO2 + GDP + Phosphoenolpyruvate  (cytosol)
   Genes: WP_000050117.1 or ECE22_RS11205

40. Phosphofructokinase, EC 2.7.1.11
   ATP + D-Tagatose 6-phosphate -> ADP + H+ + D-Tagatose 1,6-biphosphate  (cytosol)
   Genes: (unknown gene and (WP_000091263.1 or ECE22_RS03235)) or ECE22_RS12145 or (ECE22_RS20735 or WP_000053415.1)

Genes: ECE22_RS14020, WP_000078722.1, WP_000110341.1, WP_000012624.1, WP_001342496.1, ECE22_RS09985, WP_000643210.1, ECE22_RS11655, ECE22_RS17795, WP_000078239.1, ECE22_RS07190, ECE22_RS27210, WP_000775799.1, ECE22_RS04875, ECE22_RS10685, WP_000855625.1, WP_000737339.1, ECE22_RS13720, ECE22_RS00025, ECE22_RS14190, ECE22_RS16795, WP_000183978.1, WP_001075711.1, WP_000115948.1, ECE22_RS06225, ECE22_RS18155, WP_000036723.1, WP_001255609.1, ECE22_RS03685, ECE22_RS29500, ECE22_RS10115, ECE22_RS06630, ECE22_RS12100, ECE22_RS10165, ECE22_RS10520, ECE22_RS06095, WP_000091263.1, ECE22_RS03235, ECE22_RS20735, WP_000053415.1, ECE22_RS15280, ECE22_RS06950, WP_000790009.1, WP_001167553.1, ECE22_RS20730, ECE22_RS20745, ECE22_RS05525, ECE22_RS13975, ECE22_RS00955, WP_000253975.1, WP_000170346.1, ECE22_RS04250, ECE22_RS23755, ECE22_RS08675, ECE22_RS08670, ECE22_RS14325, WP_000050117.1, ECE22_RS11205, ECE22_RS21955, ECE22_RS12145, WP_000111269.1, ECE22_RS10120, ECE22_RS21210, ECE22_RS20725, ECE22_RS23790, WP_001299251.1, ECE22_RS20405, WP_000069364.1, ECE22_RS19085, ECE22_RS23570, WP_000751441.1, ECE22_RS17685, ECE22_RS12130